Pathway: Pantothenate and CoA biosynthesis - Klebsiella pneumoniae subsp. pneumoniae KPR0928
KEGG pathway kpq00770
Organism: Klebsiella pneumoniae subsp. pneumoniae KPR0928 (Prokaryotes > Bacteria > Enterobacteria > Klebsiella)
Derived from the reference map by orthology, which does not show that the pathway is active here.
Class: Metabolism > Metabolism of cofactors and vitamins

[Pantothenate biosynthesis, valine/L-aspartate => pantothenate (module M00119, complete in this genome)]
(1) L-Valine <=> 3-Methyl-2-oxobutanoic acid. L-Valine + 2-Oxoglutarate <=> 3-Methyl-2-oxobutanoic acid + L-Glutamate (R01214, EC 2.6.1.42). Catalysed by branched-chain amino acid aminotransferase: KPR0928_00625.
(2) 3-Methyl-2-oxobutanoic acid => 2-Dehydropantoate. 5,10-Methylenetetrahydrofolate + 3-Methyl-2-oxobutanoic acid + H2O <=> Tetrahydrofolate + 2-Dehydropantoate (R01226, EC 2.1.2.11). Catalysed by 3-methyl-2-oxobutanoate hydroxymethyltransferase: panB (KPR0928_04355).
(3) 2-Dehydropantoate <=> (R)-Pantoate. (R)-Pantoate + NADP+ <=> 2-Dehydropantoate + NADPH + H+ (R02472, EC 1.1.1.169). Catalysed by 2-dehydropantoate 2-reductase: KPR0928_05520, KPR0928_11850.
(4) New starting compound: L-Aspartate => beta-Alanine. L-Aspartate <=> beta-Alanine + CO2 (R00489, EC 4.1.1.11). Catalysed by aspartate 1-decarboxylase: KPR0928_04345.
(5) (R)-Pantoate + beta-Alanine => Pantothenate. ATP + (R)-Pantoate + beta-Alanine <=> AMP + Diphosphate + Pantothenate (R02473, EC 6.3.2.1). Catalysed by pantoate--beta-alanine ligase: panC (KPR0928_04350).

[Coenzyme A biosynthesis, pantothenate => CoA (module M00120, complete in this genome)]
(1) Pantothenate => D-4'-Phosphopantothenate. ATP + Pantothenate <=> ADP + D-4'-Phosphopantothenate (R03018, EC 2.7.1.33). Catalysed by type I pantothenate kinase: KPR0928_01050.
(2) D-4'-Phosphopantothenate => (R)-4'-Phosphopantothenoyl-L-cysteine. CTP + D-4'-Phosphopantothenate + L-Cysteine <=> CMP + Diphosphate + (R)-4'-Phosphopantothenoyl-L-cysteine (R04231, EC 6.3.2.5). Catalysed by phosphopantothenoylcysteine decarboxylase / phosphopantothenate---cysteine ligase: KPR0928_25105.
(3) (R)-4'-Phosphopantothenoyl-L-cysteine => Pantetheine 4'-phosphate. (R)-4'-Phosphopantothenoyl-L-cysteine <=> Pantetheine 4'-phosphate + CO2 (R03269, EC 4.1.1.36). Catalysed by phosphopantothenoylcysteine decarboxylase / phosphopantothenate---cysteine ligase: KPR0928_25105.
(4) Pantetheine 4'-phosphate <=> Dephospho-CoA. ATP + Pantetheine 4'-phosphate <=> Diphosphate + Dephospho-CoA (R03035, EC 2.7.7.3). Catalysed by pantetheine-phosphate adenylyltransferase: coaD (KPR0928_25080).
(5) Dephospho-CoA => CoA. ATP + Dephospho-CoA <=> ADP + CoA (R00130, EC 2.7.1.24). Catalysed by dephospho-CoA kinase: coaE (KPR0928_04165).

[Further reactions]
  Pantetheine 4'-phosphate <=> Dephospho-CoA. Dephospho-CoA + H2O <=> Pantetheine 4'-phosphate + AMP (R03036, EC 3.6.1.9). Catalysed by nucleoside triphosphate diphosphatase: mazG (KPR0928_20405).
  CoA + Apo-[acyl-carrier protein] => Acyl-carrier protein + Adenosine 3',5'-bisphosphate. CoA + Apo-[acyl-carrier protein] <=> Adenosine 3',5'-bisphosphate + Acyl-carrier protein (R01625, EC 2.7.8.7). Catalysed by holo-[acyl-carrier protein] synthase: acpS (KPR0928_19340); enterobactin synthetase component D / holo-[acyl-carrier protein] synthase: KPR0928_07075.
  Acyl-carrier protein => Pantetheine 4'-phosphate + Apo-[acyl-carrier protein]. Acyl-carrier protein + H2O <=> Pantetheine 4'-phosphate + Apo-[acyl-carrier protein] (R01623, EC 3.1.4.14). Catalysed by acyl carrier protein phosphodiesterase: KPR0928_05405.
  Pyruvate => (S)-2-Acetolactate. (S)-2-Acetolactate + CO2 <=> 2 Pyruvate (R00226, EC 2.2.1.6). Catalysed by acetolactate synthase I/II/III large subunit: KPR0928_00615, KPR0928_04045, KPR0928_14990, KPR0928_20205, KPR0928_21555, KPR0928_25575; acetolactate synthase I/III small subunit: ilvH (KPR0928_04050), KPR0928_25570; acetolactate synthase II small subunit: ilvM (KPR0928_00620).
  (S)-2-Acetolactate => (R)-2,3-Dihydroxy-3-methylbutanoate. (R)-2,3-Dihydroxy-3-methylbutanoate + NADP+ <=> (S)-2-Acetolactate + NADPH + H+ (R04439, EC 1.1.1.86). Catalysed by ketol-acid reductoisomerase: KPR0928_00645.
  (R)-2,3-Dihydroxy-3-methylbutanoate => 3-Methyl-2-oxobutanoic acid. (R)-2,3-Dihydroxy-3-methylbutanoate <=> 3-Methyl-2-oxobutanoic acid + H2O (R04441, EC 4.2.1.9). Catalysed by dihydroxy-acid dehydratase: KPR0928_00630.
  3-Ureidopropionate => beta-Alanine. 3-Ureidopropionate + H2O <=> beta-Alanine + CO2 + Ammonia (R00905, EC 3.5.1.6). Catalysed by beta-ureidopropionase / N-carbamoyl-L-amino-acid hydrolase: KPR0928_09130.
  Pantetheine => Pantetheine 4'-phosphate. ATP + Pantetheine <=> ADP + Pantetheine 4'-phosphate (R02971, EC 2.7.1.33). Catalysed by type I pantothenate kinase: KPR0928_01050.
  N-((R)-Pantothenoyl)-L-cysteine => (R)-4'-Phosphopantothenoyl-L-cysteine. ATP + N-((R)-Pantothenoyl)-L-cysteine <=> ADP + (R)-4'-Phosphopantothenoyl-L-cysteine (R04391, EC 2.7.1.33). Catalysed by type I pantothenate kinase: KPR0928_01050.

[Modules complete in this genome]
  Valine/isoleucine biosynthesis, pyruvate => valine / 2-oxobutanoate => isoleucine (M00019)
  Pantothenate biosynthesis, valine/L-aspartate => pantothenate (M00119)
  Coenzyme A biosynthesis, pantothenate => CoA (M00120)
